Cardiolipin Biosynthesis CL(18:2(9Z,12Z)/16:0/18:0/20:4(5Z,8Z,11Z,14Z)) (PW300148)

Organism: Mus musculus
Category: Metabolic
Propagated by homology from PW218568

Description:
Cardiolipin (CL) is an important component of the inner mitochondrial membrane where it constitutes about 20% of the total lipid composition. It is essential for the optimal function of numerous enzymes that are involved in mitochondrial energy metabolism (Wikipedia). Cardiolipin biosynthesis occurs mainly in the mitochondria, but there also exists an alternative synthesis route for CDP-diacylglycerol that takes place in the endoplasmic reticulum. This second route may supplement this pathway. All membrane-localized enzymes are coloured dark green in the image. First, dihydroxyacetone phosphate (or glycerone phosphate) from glycolysis is used by the cytosolic enzyme glycerol-3-phosphate dehydrogenase [NAD(+)] to synthesize sn-glycerol 3-phosphate. Second, the mitochondrial outer membrane enzyme glycerol-3-phosphate acyltransferase esterifies an acyl-group to the sn-1 position of sn-glycerol 3-phosphate to form 1-acyl-sn-glycerol 3-phosphate (lysophosphatidic acid or LPA). Third, the enzyme 1-acyl-sn-glycerol-3-phosphate acyltransferase converts LPA into phosphatidic acid (PA or 1,2-diacyl-sn-glycerol 3-phosphate) by esterifying an acyl-group to the sn-2 position of the glycerol backbone. PA is then transferred to the inner mitochondrial membrane to continue cardiolipin synthesis. Fourth, magnesium-dependent phosphatidate cytidylyltransferase catalyzes the conversion of PA into CDP-diacylglycerol. Fifth, CDP-diacylglycerol--glycerol-3-phosphate 3-phosphatidyltransferase synthesizes phosphatidylglycerophosphate (PGP). Sixth, phosphatidylglycerophosphatase and protein-tyrosine phosphatase dephosphorylates PGP to form phosphatidylglycerol (PG). Last, cardiolipin synthase catalyzes the synthesis of cardiolipin by transferring a phosphatidyl group from a second CDP-diacylglycerol to PG. It requires a divalent metal cation cofactor.

Proteins:
Glycerol-3-phosphate dehydrogenase [NAD(+)], cytoplasmic (Gpd1, P13707); Glycerol-3-phosphate dehydrogenase [NAD(+)], cytoplasmic (Gpd1, Q5DTS5); 1-Acyl-sn-glycerol-3-phosphate acyltransferase epsilon (Agpat5, Q9D1E8); 1-acyl-sn-glycerol-3-phosphate acyltransferase epsilon (Agpat5, Q8CGN6); Phosphatidate cytidylyltransferase 2 (Cds2, Q99L43); Phosphatidate cytidylyltransferase 2 (Cds2, Q6NSU1); CDP-diacylglycerol--glycerol-3-phosphate 3-phosphatidyltransferase, mitochondrial (Pgs1, Q8BHF7); CDP-diacylglycerol--glycerol-3-phosphate 3-phosphatidyltransferase, mitochondrial (Pgs1, Q8R4R7); Phosphatidylglycerophosphatase and protein-tyrosine phosphatase 1 (Ptpmt1, Q66GT5); Phosphatidylglycerophosphatase and protein-tyrosine phosphatase 1 (Ptpmt1, Q9D622); Glycerol-3-phosphate acyltransferase; Cardiolipin synthase

Genes in the diagram:
Gpam, Crls1

Metabolites:
CDP-DG(18:0/20:4(5Z,8Z,11Z,14Z)); CDP-DG(18:2(9Z,12Z)/16:0); Coenzyme A; Cytidine monophosphate; Cytidine triphosphate; Dihydroxyacetone phosphate; Glycerol 3-phosphate; Hydrogen Ion; Linoleoyl-CoA; LysoPA(18:2(9Z,12Z)/0:0); NAD; NADH; PA(18:2(9Z,12Z)/16:0); PG(16:0/16:0); PGP(18:2(9Z,12Z)/16:0); Phosphate; Pyrophosphate; Water

Reactions among these elements:
1. Cytidine triphosphate + PA(18:2(9Z,12Z)/16:0) => Pyrophosphate + CDP-DG(18:2(9Z,12Z)/16:0); catalyst: Phosphatidate cytidylyltransferase 2 (Cds2)
2. Dihydroxyacetone phosphate + NADH => Glycerol 3-phosphate + NAD; catalyst: Glycerol-3-phosphate dehydrogenase [NAD(+)], cytoplasmic (Gpd1)
3. CDP-DG(18:2(9Z,12Z)/16:0) + Glycerol 3-phosphate => PGP(18:2(9Z,12Z)/16:0) + Cytidine monophosphate; catalyst: CDP-diacylglycerol--glycerol-3-phosphate 3-phosphatidyltransferase, mitochondrial (Pgs1)
4. Linoleoyl-CoA + Glycerol 3-phosphate => Coenzyme A + LysoPA(18:2(9Z,12Z)/0:0); catalyst: Glycerol-3-phosphate acyltransferase (Gpam), glycerol-3-phosphate acyltransferase